One subsystem of The Consensus Genome-Scale Metabolic Model of Yeast (hongzhonglu/digital_cell_course), a genome-scale metabolic model of Saccharomyces cerevisiae S288C: 25 reactions and 26 genes.

1. arginyl-tRNA synthetase, EC 6.1.1.19
   ATP + L-arginine + tRNA(Arg) -> AMP + Arg-tRNA(Arg) + diphosphate  (cytoplasm)
   Genes: YDR341C
   KEGG R03646; MetaNetX MNXR95950

2. arginyl-tRNA synthetase, EC 6.1.1.19
   ATP + L-arginine + tRNA(Arg) -> AMP + Arg-tRNA(Arg) + diphosphate  (mitochondrion)
   Genes: MSR1 [YHR091C]
   KEGG R03646; MetaNetX MNXR95950

3. Asparaginyl-tRNA synthetase, EC 6.1.1.22
   ATP + L-asparagine + tRNA(Asn) -> AMP + Asn-tRNA(Asn) + diphosphate  (cytoplasm)
   Genes: DED81 [YHR019C]
   Evidence: PMID 9605503
   KEGG R03648; MetaNetX MNXR96064

4. Aspartyl-tRNA synthetase, EC 6.1.1.12
   ATP + L-aspartate + tRNA(Asp) -> AMP + Asp-tRNA(Asp) + diphosphate  (cytoplasm)
   Genes: DPS1 [YLL018C]
   Evidence: PMID 3902099
   KEGG R05577; MetaNetX MNXR96101

5. cysteinyl-tRNA synthetase, EC 6.1.1.16
   ATP + L-cysteine + tRNA(Cys) -> AMP + Cys-tRNA(Cys) + diphosphate  (cytoplasm)
   Genes: CRS1 [YNL247W]
   Evidence: PMID 9523015
   KEGG R03650; MetaNetX MNXR97018

6. glutaminyl-tRNA synthetase, EC 6.1.1.18
   ATP + L-glutamine + tRNA(Gln) -> AMP + diphosphate + Gln-tRNA(Gln)  (cytoplasm)
   Genes: GLN4 [YOR168W]
   Evidence: PMID 2991203
   KEGG R03652; MetaNetX MNXR100257

7. glutamyl-tRNA synthetase, EC 6.1.1.17
   ATP + L-glutamate + tRNA(Glu) -> AMP + diphosphate + Glu-tRNA(Glu)  (cytoplasm)
   Genes: GUS1 [YGL245W]
   KEGG R05578; MetaNetX MNXR100295

8. histidyl-tRNA synthetase, EC 6.1.1.21
   ATP + L-histidine + tRNA(His) -> AMP + diphosphate + His-tRNA(His)  (cytoplasm)
   Genes: HTS1 [YPR033C]
   Evidence: PMID 1459448
   KEGG R03655; MetaNetX MNXR100643

9. isoleucyl-tRNA synthetase, EC 6.1.1.5
   ATP + L-isoleucine + tRNA(Ile) -> AMP + diphosphate + Ile-tRNA(Ile)  (cytoplasm)
   Genes: ILS1 [YBL076C]
   Evidence: PMID 7619074
   KEGG R03656; MetaNetX MNXR100820

10. leucyl-tRNA synthetase, EC 6.1.1.4
   ATP + L-leucine + tRNA(Leu) -> AMP + diphosphate + Leu-tRNA(Leu)  (cytoplasm)
   Genes: CDC60 [YPL160W]
   Evidence: PMID 9742237
   KEGG R03657; MetaNetX MNXR101053

11. lysyl-tRNA synthetase, EC 6.1.1.6
   ATP + L-lysine + tRNA(Lys) -> AMP + diphosphate + Lys-tRNA(Lys)  (cytoplasm)
   Genes: KRS1 [YDR037W]
   Evidence: PMID 2903861
   KEGG R03658; MetaNetX MNXR101264

12. methionyl-tRNA formyltransferase, EC 2.1.2.9
   10-formyl-THF + Met-tRNA(Met) -> fMet-tRNA(fMet) + H+ + THF  (mitochondrion)
   Genes: FMT1 [YBL013W]
   KEGG R03940; MetaNetX MNXR99604
   Note: alternative MetaNetX ID MNXR124973 (PR #220)

13. methionyl-tRNA synthetase, EC 6.1.1.10
   ATP + L-methionine + tRNA(Met) -> AMP + diphosphate + Met-tRNA(Met)  (cytoplasm)
   Genes: MES1 [YGR264C]
   Evidence: PMID 6304034
   KEGG R03659; MetaNetX MNXR101488

14. phenylalanyl-tRNA synthetase, EC 6.1.1.20
   ATP + L-phenylalanine + tRNA(Phe) -> AMP + diphosphate + Phe-tRNA(Phe)  (cytoplasm)
   Genes: FRS2 [YFL022C] and FRS1 [YLR060W]
   Evidence: PMID 3049607
   KEGG R03660; MetaNetX MNXR102634

15. prolyl-tRNA synthetase, EC 6.1.1.15
   ATP + L-proline + tRNA(Pro) -> AMP + diphosphate + Pro-tRNA(Pro)  (cytoplasm)
   Genes: YHR020W
   KEGG R03661; MetaNetX MNXR103208
   Note: model.S(601,719) curated (PR #222)

16. seryl-tRNA synthetase, EC 6.1.1.11
   ATP + L-serine + tRNA(Ser) -> AMP + diphosphate + Ser-tRNA(Ser)  (cytoplasm)
   Genes: SES1 [YDR023W] or DIA4 [YHR011W]
   Evidence: PMID 3031581
   KEGG R03662; MetaNetX MNXR104350

17. threonyl-tRNA synthetase, EC 6.1.1.3
   ATP + L-threonine + tRNA(Thr) -> AMP + diphosphate + Thr-tRNA(Thr)  (cytoplasm)
   Genes: THS1 [YIL078W]
   Evidence: PMID 2995918
   KEGG R03663; MetaNetX MNXR104848

18. tryptophanyl-tRNA synthetase, EC 6.1.1.2
   ATP + L-tryptophan + tRNA(Trp) -> AMP + diphosphate + Trp-tRNA(Trp)  (cytoplasm)
   Genes: WRS1 [YOL097C]
   Evidence: PMID 9046085
   KEGG R03664; MetaNetX MNXR104948

19. valyl-tRNA synthetase, EC 6.1.1.9
   ATP + L-valine + tRNA(Val) -> AMP + diphosphate + Val-tRNA(Val)  (cytoplasm)
   Genes: VAS1 [YGR094W]
   Evidence: PMID 3294828
   KEGG R03665; MetaNetX MNXR105186

20. valyl-tRNA synthetase, EC 6.1.1.9
   ATP + L-valine + tRNA(Val) -> AMP + diphosphate + Val-tRNA(Val)  (mitochondrion)
   Genes: VAS1 [YGR094W]
   Evidence: PMID 3294828
   KEGG R03665; MetaNetX MNXR105186

21. D-aminoacyl-tRNA deacylase (DTD) (EC 3.1.1.96) (D-tyrosyl-tRNA(Tyr) deacylase) (Gly-tRNA(Ala) deacylase) (EC 3.1.1.-)
   H2O + Glycyl-tRNA(Ala) <-> H+ + L-glycine + tRNA(Ala)  (cytoplasm)
   Genes: DTD1 [YDL219W]
   Note: added after new annotation (PR #142) | model.S(601,3584) curated (PR #222)

22. glycyl-tRNA synthetase, EC 6.1.1.14
   ATP + L-glycine + tRNA(Gly) -> AMP + diphosphate + Gly-tRNA(Gly)  (cytoplasm)
   Genes: GRS1 [YBR121C] or GRS2 [YPR081C]
   Evidence: PMID 10874035
   KEGG R03654; MetaNetX MNXR100365

23. alanyl-tRNA synthetase, EC 6.1.1.7
   ATP + L-alanine + tRNA(Ala) -> Ala-tRNA(Ala) + AMP + diphosphate  (cytoplasm)
   Genes: ALA1 [YOR335C]
   Evidence: PMID 7761427
   KEGG R03038; MetaNetX MNXR107903

24. D-aminoacyl-tRNA deacylase (DTD) (EC 3.1.1.96) (D-tyrosyl-tRNA(Tyr) deacylase) (Gly-tRNA(Ala) deacylase) (EC 3.1.1.-)
   H2O + D-tyrosyl-tRNA(Tyr) <-> H+ + tRNA(Tyr) + D-tyrosine  (cytoplasm)
   Genes: DTD1 [YDL219W]
   Note: added after new annotation (PR #142)

25. tyrosyl-tRNA synthetase, EC 6.1.1.1
   ATP + L-tyrosine + tRNA(Tyr) -> AMP + diphosphate + Tyr-tRNA(Tyr)  (cytoplasm)
   Genes: TYS1 [YGR185C]
   Evidence: PMID 8509419
   KEGG R02918; MetaNetX MNXR105001

Genes: ALA1, YDR341C, MSR1, DED81, DPS1, CRS1, GLN4, GUS1, GRS1, GRS2, HTS1, ILS1, CDC60, KRS1, FMT1, MES1, FRS2, FRS1, YHR020W, SES1, DIA4, THS1, WRS1, TYS1, VAS1, DTD1

Subsystem: tRNA metabolism